Organism: Escherichia coli IAI39
Category: Metabolite Pathway / Metabolic
Propagated by homology from SMP0000797

## Summary
Taurine enters into the cytoplasm through a taurine ATP-binding cassette (ABC) transporters. Once inside, the enzyme taurine dioxygenase encourages the interaction between taurine, oxoglutaric acid and oxygen resulting in the release of succinic acid, sulfite, aminoacetaldehyde, and carbon dioxide.

## References
PMID 8808933, PMID 9278503, PMID 16738553

Pathway: Taurine Metabolism (SMP0384065)